Biosynthesis of siderophore group nonribosomal peptides - Klebsiella variicola 342
KEGG pathway kpe01053
Organism: Klebsiella variicola 342 (Prokaryotes > Bacteria > Enterobacteria > Klebsiella)
The steps and any description are KEGG's general ones. This genome's genes are matched to them by orthology.
Class: Metabolism > Metabolism of terpenoids and polyketides

[Reactions]
  Chorismate <=> Isochorismate (R01717, EC 5.4.4.2). Catalysed by isochorismate synthase: entC (KPK_3967); menaquinone-specific isochorismate synthase: menF (KPK_1486).
  Isochorismate => (2S,3S)-2,3-Dihydro-2,3-dihydroxybenzoate. Isochorismate + H2O <=> (2S,3S)-2,3-Dihydro-2,3-dihydroxybenzoate + Pyruvate (R03037, EC 3.3.2.1). Catalysed by bifunctional isochorismate lyase / aryl carrier protein: entB (KPK_3965).
  (2S,3S)-2,3-Dihydro-2,3-dihydroxybenzoate => 2,3-Dihydroxybenzoate. (2S,3S)-2,3-Dihydro-2,3-dihydroxybenzoate + NAD+ <=> 2,3-Dihydroxybenzoate + NADH + H+ (R01505, EC 1.3.1.28). Catalysed by 2,3-dihydro-2,3-dihydroxybenzoate dehydrogenase: entA (KPK_3964).
  2,3-Dihydroxybenzoate => Enterochelin. 6 ATP + 3 2,3-Dihydroxybenzoate + 3 L-Serine <=> Enterochelin + 6 AMP + 6 Diphosphate (R07644, EC 6.3.2.14). Catalysed by bifunctional isochorismate lyase / aryl carrier protein: entB; enterobactin synthetase component D / holo-[acyl-carrier protein] synthase: entD (KPK_3977); 2,3-dihydroxybenzoate---[aryl-carrier protein] ligase: entE (KPK_3966); L-serine---[L-seryl-carrier protein] ligase: entF (KPK_3973).

[Other genes on the map]
  KPK_3963: putative esterase YbdB [K24147]
